AGORA2 Clostridium sp D5: Starch and sucrose metabolism
Organism: Clostridium sp D5
23 reactions and 24 genes.

reaction | equation | compartment | EC | gene rule | PMID
1,4-beta-D-Glucan glucohydrolase | cellobiose + H2O → 2 D-glucose | cytosol | 3.2.1.21 | HMPREF0240_RS13100 or HMPREF0240_RS11930 or HMPREF0240_RS21080 or HMPREF0240_RS19620 or HMPREF0240_RS12110 or HMPREF0240_RS16040 or HMPREF0240_RS18120 or HMPREF0240_RS16010 or HMPREF0240_RS13095 or HMPREF0240_RS00800 or HMPREF0240_RS16100 or HMPREF0240_RS19615 | -
beta-glucosidase (methyl-alpha-D-glucoside) | H2O + alpha-Methyl-D-glucoside ⇌ D-glucose + methanol | cytosol | 3.2.1.21 | HMPREF0240_RS13100 or HMPREF0240_RS11930 or HMPREF0240_RS21080 or HMPREF0240_RS16040 or HMPREF0240_RS12110 or HMPREF0240_RS19620 or HMPREF0240_RS16010 or HMPREF0240_RS18120 or HMPREF0240_RS00800 or HMPREF0240_RS19615 or HMPREF0240_RS16100 or HMPREF0240_RS13095 | -
beta-glucosidase | H2O + beta-Methylglucoside ⇌ D-glucose + methanol | cytosol | 3.2.1.21 | HMPREF0240_RS21080 or HMPREF0240_RS13100 or HMPREF0240_RS11930 or HMPREF0240_RS16040 or HMPREF0240_RS12110 or HMPREF0240_RS19620 or HMPREF0240_RS16010 or HMPREF0240_RS18120 or HMPREF0240_RS19615 or HMPREF0240_RS16100 or HMPREF0240_RS00800 or HMPREF0240_RS13095 | -
Maltose phosphorylase | Maltose + phosphate ⇌ beta D-Glucose 1-phosphate + D-glucose | cytosol | 2.4.1.8 | HMPREF0240_RS17235 and HMPREF0240_RS17235 | -
alpha,alpha-Trehalose:orthophosphate beta-D-glucosyltransferase | phosphate + Trehalose ⇌ beta D-Glucose 1-phosphate + D-glucose | cytosol | 2.4.1.64 | HMPREF0240_RS17235 and HMPREF0240_RS17235 | -
Maltodextrin glucosidase (dextrin) | Dextrin + 5 H2O → 6 D-glucose | cytosol | 3.2.1.20 | HMPREF0240_RS00985 | -
beta-fructofuranosidase | H2O + Sucrose 6-phosphate → D-Fructose + D-Glucose 6-phosphate | cytosol | 3.2.1.26 | HMPREF0240_RS02920 or HMPREF0240_RS13290 | -
glycogen phosphorylase | Glycogen + phosphate → D-Glucose 1-phosphate | cytosol | - | HMPREF0240_RS16475 or HMPREF0240_RS10050 | -
Glucose-1-phosphate cytidylyltransferase (EC 2.7.7.33) | CTP + D-Glucose 1-phosphate + H+ ⇌ CDPglucose + Diphosphate | cytosol | 2.7.7.33 | HMPREF0240_RS01255 | -
Isomaltose 6-alpha-D-glucanohydrolase | H2O + Isomaltose, Brachiose → 2 D-glucose | cytosol | 3.2.1.10 | HMPREF0240_RS00985 | -
maltose-6-phosphate hydrolase | H2O + Maltose 6-phosphate → D-Glucose 6-phosphate + D-glucose | cytosol | 3.2.1.122 | HMPREF0240_RS13590 | -
trehalose-6-phosphate hydrolase | H2O + alpha,alpha-Trehalose 6-phosphate → D-Glucose 6-phosphate + D-glucose | cytosol | 3.2.1.93 | HMPREF0240_RS07150 or HMPREF0240_RS05125 | -
Alpha, Alpha-Trehalase | H2O + Trehalose → 2 D-glucose | cytosol | 3.2.1.28 | HMPREF0240_RS23290 | -
Amylomaltase (maltotriose) | Maltose + maltotriose → D-glucose + Maltotetraose | cytosol | 2.4.1.25 | HMPREF0240_RS10070 | -
Amylomaltase (maltotetraose) | Maltose + Maltotetraose → D-glucose + maltopentaose | cytosol | 2.4.1.25 | HMPREF0240_RS10070 | -
Amylomaltase (maltopentaose) | Maltose + maltopentaose → D-glucose + Maltohexaose | cytosol | 2.4.1.25 | HMPREF0240_RS10070 | -
Amylomaltase (maltohexaose) | Maltose + Maltohexaose → D-glucose + maltoheptaose | cytosol | 2.4.1.25 | HMPREF0240_RS10070 | -
Maltodextrin glucosidase (maltoheptaose) | H2O + maltoheptaose → D-glucose + Maltohexaose | cytosol | 3.2.1.1 | HMPREF0240_RS00985 | -
Maltodextrin glucosidase (maltohexaose) | H2O + Maltohexaose → D-glucose + maltopentaose | cytosol | 3.2.1.1 | HMPREF0240_RS00985 | -
Maltodextrin glucosidase (maltopentaose) | H2O + maltopentaose → D-glucose + Maltotetraose | cytosol | 3.2.1.1 | HMPREF0240_RS00985 | -
Maltodextrin glucosidase (maltotetraose) | H2O + Maltotetraose → D-glucose + maltotriose | cytosol | 3.2.1.1 | HMPREF0240_RS00985 | -
Maltodextrin Glucosidase (Maltotriose) | H2O + maltotriose → D-glucose + Maltose | cytosol | 3.2.1.20 | HMPREF0240_RS00985 | -
Alpha-Glucosidase | H2O + Maltose → 2 D-glucose | cytosol | 3.2.1.20 | HMPREF0240_RS00985 | -

Genes: HMPREF0240_RS10070, HMPREF0240_RS13100, HMPREF0240_RS11930, HMPREF0240_RS21080, HMPREF0240_RS19620, HMPREF0240_RS12110, HMPREF0240_RS16040, HMPREF0240_RS18120, HMPREF0240_RS16010, HMPREF0240_RS13095, HMPREF0240_RS00800, HMPREF0240_RS16100, HMPREF0240_RS19615, HMPREF0240_RS00985, HMPREF0240_RS02920, HMPREF0240_RS13290, HMPREF0240_RS01255, HMPREF0240_RS16475, HMPREF0240_RS10050, HMPREF0240_RS13590, HMPREF0240_RS17235, HMPREF0240_RS07150, HMPREF0240_RS05125, HMPREF0240_RS23290